NAD Biosynthesis (SMP0403067)

Organism: Escherichia coli IAI39
Category: Metabolite Pathway / Metabolic
Propagated by homology from SMP0000849

Summary
Nicotinamide adenine dinucleotide (NAD) can be biosynthesized from L-aspartic acid. This amino acid reacts with oxygen through an L-aspartate oxidase resulting in a hydrogen ion, hydrogen peroxide and an iminoaspartic acid. The latter compound interacts with dihydroxyacetone phosphate through a quinolinate synthase A, resulting in a phosphate, water, and a quinolic acid. Quinolic acid interacts with phosphoribosyl pyrophosphate and hydrogen ion through a quinolinate phosphoribosyltransferase resulting in pyrophosphate, carbon dioxide and nicotinate beta-D-ribonucleotide. The latter is adenylated through an ATP driven nicotinate-mononucleotide adenylyltransferase releasing a pyrophosphate and resulting in a nicotinic acid adenine dinucleotide. Nicotinic acid adenine dinucleotide is processed through an NAD synthetase, NH3-dependent in two different manners. In the first case, Nicotinic acid adenine dinucleotide interacts with ATP, L-glutamine and water through the enzyme and results in hydrogen ion, AMP, pyrophosphate, L-glutamic acid and NAD. In the second case, Nicotinic acid adenine dinucleotide interacts with ATP and ammonium through the enzyme resulting in a pyrophosphate, AMP, hydrogen ion and NAD. NAD then proceeds to regulate its own pathway by repressing L-aspartate oxidase. As a general rule, most prokaryotes utilize the aspartate de novo pathway, in which the nicotinate moiety of NAD is synthesized from aspartate , while in eukaryotes, the de novo pathway starts with tryptophan.

References
PMID 2841129, PMID 2187483, PMID 10425677